Hyphomicrobium-nitrativorans (paromita98/RECONSTRUCTION-OF-GENOME-SCALE-METABOLIC-MODEL): purine deoxyribonucleosides salvage
Organism: Hyphomicrobium nitrativorans
16 reactions and 3 genes.

1. ATP:2'-deoxy-5-hydroxymethylcytidine-5'-diphosphate phosphotransferase (rxn00107_c0), EC 2.7.4.6
   ATP + 2'-Deoxy-5-hydroxymethylcytidine-5'-diphosphate ⇌ ADP + 2'-Deoxy-5-hydroxymethylcytidine-5'-triphosphate  (cytosol)
   Genes: NC_022997_1_1371364_1371774

2. ATP:5-hydroxymethyldeoxycytidylate phosphotransferase (rxn00108_c0), EC 2.7.4.13, 2.7.4.12
   ADP + 2'-Deoxy-5-hydroxymethylcytidine-5'-diphosphate ⇌ H+ + ATP + 5-Hydroxymethyldeoxycytidylate  (cytosol)
   Genes: NC_022997_1_2351619_2351011

3. ATP:UDP phosphotransferase (rxn00117_c0), EC 2.7.4.6
   ATP + UDP ⇌ ADP + UTP  (cytosol)
   Genes: NC_022997_1_1371364_1371774

4. ATP:GDP phosphotransferase (rxn00237_c0), EC 2.7.4.6
   ATP + GDP ⇌ ADP + GTP  (cytosol)
   Genes: NC_022997_1_1371364_1371774

5. ATP:nucleoside-diphosphate phosphotransferase (rxn00238_c0), EC 2.7.4.6
   ATP + NDP ⇌ ADP + NTP  (cytosol)
   Genes: NC_022997_1_1371364_1371774

6. ATP:CDP phosphotransferase (rxn00409_c0), EC 2.7.4.6
   ATP + CDP ⇌ ADP + CTP  (cytosol)
   Genes: NC_022997_1_1371364_1371774

7. ATP:IDP phosphotransferase (rxn00515_c0), EC 2.7.4.6
   ATP + IDP ⇌ ADP + ITP  (cytosol)
   Genes: NC_022997_1_1371364_1371774

8. ATP:dAMP phosphotransferase (rxn01127_c0), EC 2.7.4.3
   H+ + ATP + dAMP ⇌ ADP + dADP  (cytosol)
   Genes: NC_022997_1_2351619_2351011 or NC_022997_1_2912973_2912401

9. ATP:dADP phosphotransferase (rxn00839_c0), EC 2.7.4.6
   ATP + dADP ⇌ ADP + dATP  (cytosol)
   Genes: NC_022997_1_1371364_1371774

10. ATP:(d)GMP phosphotransferase (rxn01509_c0), EC 2.7.4.8
   H+ + ATP + dGMP ⇌ ADP + dGDP  (cytosol)
   Genes: NC_022997_1_2351619_2351011

11. ATP:dGDP phosphotransferase (rxn01353_c0), EC 2.7.4.6
   ATP + dGDP ⇌ ADP + dGTP  (cytosol)
   Genes: NC_022997_1_1371364_1371774

12. ATP:dTMP phosphotransferase (rxn01513_c0), EC 2.7.4.13, 2.7.4.12
   H+ + ATP + dTMP ⇌ ADP + dTDP  (cytosol)
   Genes: NC_022997_1_2351619_2351011

13. ATP:dTDP phosphotransferase (rxn01512_c0), EC 2.7.4.6
   ATP + dTDP ⇌ ADP + TTP  (cytosol)
   Genes: NC_022997_1_1371364_1371774

14. ATP:dCDP phosphotransferase (rxn01673_c0), EC 2.7.4.6
   ATP + dCDP ⇌ ADP + dCTP  (cytosol)
   Genes: NC_022997_1_1371364_1371774

15. ATP:dUDP phosphotransferase (rxn01678_c0), EC 2.7.4.6
   ATP + dUDP ⇌ ADP + dUTP  (cytosol)
   Genes: NC_022997_1_1371364_1371774

16. ATP:dIDP phosphotransferase (rxn02517_c0), EC 2.7.4.6
   ATP + dIDP ⇌ ADP + dITP  (cytosol)
   Genes: NC_022997_1_1371364_1371774